beta-Alanine metabolism in Staphylococcus saprophyticus subsp. saprophyticus (strain ATCC 15305 / DSM 20229)
Subsystem of Path2Models BMID000000141366, a genome-scale metabolic model of Staphylococcus saprophyticus subsp. saprophyticus (strain ATCC 15305 / DSM 20229). It holds 6 reactions and 6 genes.
The model assigns no subsystems; reactions are grouped by the KEGG pathway of their KEGG reaction, so a group may be only a fragment of its pathway. Arrows are two-way because the pipeline did not curate directions.

- H2O + 4-ammoniobutanal + NAD(+) ⇌ 2 H(+) + NADH(2-) + 4-aminobutanoate in the intracellular. 4-aminobutanal:NAD+ 1-oxidoreductase (EC 1.2.1.-, 1.2.1.19, 1.2.1.3), encoded by SSP_RS03765 or SSP_RS04320. KEGG R02549.
- H2O + 3-ammoniopropanal + NAD(+) ⇌ 2 H(+) + NADH(2-) + beta-alanine zwitterion in the intracellular. 3-aminopropanal:NAD+ oxidoreductase (EC 1.2.1.-, 1.2.1.19, 1.2.1.3, 1.2.1.5, 1.2.1.8), encoded by SSP_RS03765 or SSP_RS04320. KEGG R00904.
- 3-oxopropanoate + L-glutamate ⇌ beta-alanine zwitterion + 2-oxoglutarate in the intracellular. beta-alanine:2-oxoglutarate aminotransferase (EC 2.6.1.19, 2.6.1.55), encoded by gabT or SSP_RS01710. KEGG R00908.
- H(+) + diphosphate(3-) + AMP + (R)-pantothenate ⇌ beta-alanine zwitterion + ATP + (R)-pantoate in the intracellular. (R)-Pantoate:beta-alanine ligase (AMP-forming) (EC 6.3.2.1), encoded by panC. KEGG R02473.
- H(+) + L-aspartate(1-) ⇌ CO(2) + beta-alanine zwitterion in the intracellular. L-aspartate 1-carboxy-lyase (beta-alanine-forming) (EC 4.1.1.11, 4.1.1.15), encoded by SSP0933. KEGG R00489.
- 3-oxopropanoate + L-alanine zwitterion ⇌ beta-alanine zwitterion + pyruvate in the intracellular. L-Alanine:3-oxopropanoate aminotransferase (EC 2.6.1.18), encoded by gabT or SSP_RS01710. KEGG R00907.